akk_GCF_026072915.1 (Zhangjyfree/fast-mic-manuscript): UDP-alpha-D-galactose biosynthesis
Organism: an organism or community that the file does not name
3 reactions and 1 gene.

- UDP-glucose <=> UDP-galactose in the cytosol. UDPglucose 4-epimerase (EC 5.1.3.2), encoded by NZ_AP025943_1_1523.
- UDP-N-acetylglucosamine <=> UDP-N-acetyl-D-galactosamine in the cytosol. UDP-N-acetyl-D-glucosamine 4-epimerase (EC 5.1.3.2), encoded by NZ_AP025943_1_1523.
- dTDPglucose <=> dTDP-galactose in the cytosol. dTDPglucose 4-epimerase (EC 5.1.3.2), encoded by NZ_AP025943_1_1523.